Citrobacter koseri ATCC BAA-895 (cgj-tang/MAMBO_MCMC_run): Valine, leucine, and isoleucine metabolism
Organism: Citrobacter koseri
22 reactions and 20 genes.
The model file names no subsystems; reactions are grouped by the subsystem or pathway that their identifiers have in BiGG, VMH, KEGG or MetaCyc, so a group may be only a fragment of its pathway.

1. acyl-CoA dehydrogenase (Isobutiryl-CoA), EC 1.3.8.1
   2 isobutyryl-CoA(4-) + O2 => 2 2-Methylprop-2-enoyl-CoA + 2 H2O  (cytosol)
   Genes: 6666666.58943.peg.2562 [g83] or 6666666.58943.peg.758 [g84]

2. dihydroxy-acid dehydratase (2,3-dihydroxy-3-methylbutanoate), EC 4.2.1.9
   (R)-2,3-Dihydroxy-3-methylbutanoate => 3-methyl-2-oxobutanoate + H2O  (cytosol)
   Genes: 6666666.58943.peg.94 [g340]

3. 3-methyl-2-oxobutanoate synthase, EC 2.3.3.13, 4.1.3.12
   3-Carboxy-3-hydroxy-4-methylpentanoate + CoA + H+ <=> 3-methyl-2-oxobutanoate + Acetyl-CoA + H2O  (cytosol)
   Genes: 6666666.58943.peg.2853 [g24]

4. valine transaminase, EC 2.6.1.42
   2-Oxoglutarate + L-valine <=> 3-methyl-2-oxobutanoate + L-glutamate(1-)  (cytosol)
   Genes: 6666666.58943.peg.93 [g641]

5. Valine-pyruvate aminotransferase, reversible, EC 2.6.1.66
   pyruvate + L-valine <=> 3-methyl-2-oxobutanoate + L-alanine  (cytosol)
   Genes: 6666666.58943.peg.4328 [g1095]

6. isoleucine transaminase, EC 2.6.1.42
   2-Oxoglutarate + L-isoleucine <=> 3-methyl-2-oxopentanoate + L-glutamate(1-)  (cytosol)
   Genes: 6666666.58943.peg.93 [g641]

7. leucine transaminase, EC 2.6.1.6
   2-Oxoglutarate + L-leucine <=> 4-methyl-2-oxopentanoate + L-glutamate(1-)  (cytosol)
   Genes: 6666666.58943.peg.93 [g641]

8. 3-isopropylmalate dehydrogenase (EC 1.1.1.85)
   3-Carboxy-2-hydroxy-4-methylpentanoate + NAD+ <=> 3-Carboxy-4-methyl-2-oxopentanoate + H+ + NADH  (cytosol)
   Genes: 6666666.58943.peg.2854 [g653]

9. 2-Oxo-4-methyl-3-carboxypentanoate decarboxylation, EC 1.1.1.85
   3-Carboxy-4-methyl-2-oxopentanoate + H+ => 4-methyl-2-oxopentanoate + CO2  (cytosol)

10. 3-isopropylmalate dehydratase, EC 4.2.1.33
   3-Carboxy-2-hydroxy-4-methylpentanoate <=> 2-Isopropylmaleate + H2O  (cytosol)
   Genes: 6666666.58943.peg.2855 [g654] and 6666666.58943.peg.2856 [g655]

11. 2-isopropylmalate hydratase, EC 4.2.1.33
   2-Isopropylmaleate + H2O <=> 3-Carboxy-3-hydroxy-4-methylpentanoate  (cytosol)
   Genes: 6666666.58943.peg.2855 [g654] and 6666666.58943.peg.2856 [g655]

12. ketol-acid reductoisomerase (2,3-dihydroxy-3-methylbutanoate), EC 1.1.1.86
   (R)-2,3-Dihydroxy-3-methylbutanoate + NADP+ <=> (S)-2-Acetolactate + H+ + NADPH  (cytosol)
   Genes: 6666666.58943.peg.97 [g5]

13. (S)-2-Acetolactate isomerase, EC 5.4.99.3, 1.1.1.86
   (S)-2-Acetolactate <=> 2-Oxo-3-hydroxyisovalerate  (cytosol)
   Genes: 6666666.58943.peg.97 [g5]

14. ketol-acid reductoisomerase (2,3-dihydroxy-3-methylbutanoate), EC 1.1.1.86
   (R)-2,3-Dihydroxy-3-methylbutanoate + NADP+ <=> 2-Oxo-3-hydroxyisovalerate + H+ + NADPH  (cytosol)
   Genes: 6666666.58943.peg.97 [g5]

15. methylmalonate-semialdehyde dehydrogenase, EC 1.2.1.27
   2-methyl-3-oxopropanoate + CoA + NAD+ => CO2 + NADH + Propanoyl-CoA  (cytosol)
   Genes: 6666666.58943.peg.3445 [g744]

16. L-threonine deaminase, EC 4.3.1.19
   L-threonine => 2-Oxobutanoate + Ammonium  (cytosol)
   Genes: 6666666.58943.peg.3894 [g1024] or 6666666.58943.peg.95 [g1025]

17. (S)-2-Aceto-2-hydroxybutanoate pyruvate-lyase (carboxylating), EC 2.2.1.6
   2-Oxobutanoate + Hydroxy ethyl Thiamin diphosphate <=> (S)-2-Aceto-2-hydroxybutanoate + Thiamine diphosphate  (cytosol)
   Genes: (6666666.58943.peg.11 [g72] and 6666666.58943.peg.12 [g73]) or (6666666.58943.peg.2849 [g74] and 6666666.58943.peg.2850 [g75]) or (290338.8.peg.90 [g76] and 6666666.58943.peg.92 [g77])

18. (S)-2-Aceto-2-hydroxybutanoate isomerase, EC 1.1.1.86, 5.4.99.3
   (S)-2-Aceto-2-hydroxybutanoate <=> (R)-3-Hydroxy-3-methyl-2-oxopentanoate  (cytosol)
   Genes: 6666666.58943.peg.97 [g5]

19. (R)-2,3-Dihydroxy-3-methylpentanoate:NADP+ oxidoreductase, EC 1.1.1.86
   (R)-2,3-Dihydroxy-3-methylpentanoate + NADP+ <=> (R)-3-Hydroxy-3-methyl-2-oxopentanoate + H+ + NADPH  (cytosol)
   Genes: 6666666.58943.peg.97 [g5]

20. ketol-acid reductoisomerase (2-Acetolactate), EC 1.1.1.86
   (S)-2-Aceto-2-hydroxybutanoate + H+ + NADPH <=> (R)-2,3-Dihydroxy-3-methylpentanoate + NADP+  (cytosol)
   Genes: 6666666.58943.peg.97 [g5]

21. Dihydroxy-acid dehydratase (2,3-dihydroxy-3-methylpentanoate), EC 4.2.1.9
   (R)-2,3-Dihydroxy-3-methylpentanoate => 3-methyl-2-oxopentanoate + H2O  (cytosol)
   Genes: 6666666.58943.peg.94 [g340]

22. Lipoamide synthase, EC 1.2.4.1
   S-Acetyldihydrolipoamide + Thiamine diphosphate => Hydroxy ethyl Thiamin diphosphate + lipoamide  (cytosol)
   Genes: 6666666.58943.peg.2814 [g678]

Genes: 6666666.58943.peg.97, 6666666.58943.peg.2853, 6666666.58943.peg.11, 6666666.58943.peg.12, 6666666.58943.peg.2849, 6666666.58943.peg.2850, 290338.8.peg.90, 6666666.58943.peg.92, 6666666.58943.peg.2562, 6666666.58943.peg.758, 6666666.58943.peg.94, 6666666.58943.peg.93, 6666666.58943.peg.2854, 6666666.58943.peg.2855, 6666666.58943.peg.2856, 6666666.58943.peg.2814, 6666666.58943.peg.3445, 6666666.58943.peg.3894, 6666666.58943.peg.95, 6666666.58943.peg.4328